target_model_Cluster19_t1pks (kaist-sbml/gem): Amino sugar and nucleotide sugar metabolism
Organism: an organism or community that the file does not name
9 reactions and 13 genes.

reaction | equation | compartment | EC | gene rule | PMID
R01762: alpha-L-arabinan arabinofuranohydrolase | H2O <-> L-Arabinose + Arabinan | cytoplasm | - | SAP1_RS34790 or SAP1_RS29700 | -
R08559: protein-N(pi)-phosphohistidine:N-acetylmuramate 6-phosphotransferase | N-acetylmuramate + Protein <-> Protein + N-acetylmuramate 6-phosphate | cytoplasm | - | SAP1_RS20335 | -
R02631: protein-N(pi)-phosphohistidine:D-glucosamine 6-phosphotransferase | Protein + 2-ammonio-2-deoxy-D-glucopyranose <-> Protein + D-Glucosamine 6-phosphate | cytoplasm | - | SAP1_RS20335 | -
R08860 | L-fucose + Protein <-> Protein + beta-L-fucose 1-phosphate(2-) | cytoplasm | - | SAP1_RS20335 | -
R05199: protein-N(pi)-phosphohistidine:N-acetyl-D-glucosamine 6-phosphotransferase | N-Acetyl-D-glucosamine + Protein <-> N-Acetyl-D-glucosamine 6-phosphate + Protein | cytoplasm | - | SAP1_RS20335 | -
R02833: Chitosan N-acetylglucosaminohydrolase | H2O <-> D-Glucosaminide + chitosan | cytoplasm | - | SAP1_RS10640 or SAP1_RS31955 | -
R01966: beta-D-glucosaminide glucosaminohydrolase | H2O <-> 2-ammonio-2-deoxy-D-glucopyranose + D-Glucosaminide | cytoplasm | - | SAP1_RS06620 | -
R01206: [1,4-(N-Acetyl-beta-D-glucosaminyl)]n glycanohydrolase | H2O <-> N-Acetyl-D-glucosamine + Chitin | cytoplasm | - | SAP1_RS16925 or SAP1_RS09275 or SAP1_RS35635 or SAP1_RS13515 or SAP1_RS15005 or SAP1_RS27170 or SAP1_RS29160 | -
R02334: [1,4-(N-Acetyl-beta-D-glucosaminyl)]n glycanohydrolase | H2O <-> N-Acetyl-beta-D-glucosaminide + Chitin | cytoplasm | - | SAP1_RS16925 or SAP1_RS09275 or SAP1_RS35635 or SAP1_RS13515 or SAP1_RS15005 or SAP1_RS27170 or SAP1_RS29160 | -

Genes: SAP1_RS34790, SAP1_RS29700, SAP1_RS20335, SAP1_RS10640, SAP1_RS31955, SAP1_RS16925, SAP1_RS09275, SAP1_RS35635, SAP1_RS13515, SAP1_RS15005, SAP1_RS27170, SAP1_RS29160, SAP1_RS06620